One subsystem of 2015_04_27_model (marichards/methanococcus), a genome-scale metabolic model of an organism or community that the file does not name: 4 reactions and 7 genes.
The model file names no subsystems; reactions are grouped by the subsystem or pathway that their identifiers have in BiGG, VMH, KEGG or MetaCyc, so a group may be only a fragment of its pathway.

1. Succinate:CoA ligase (ADP-forming), EC 6.2.1.4, 6.2.1.5
   CoA + Succinate + ATP ⇌ Phosphate + ADP + Succinyl-CoA  (cytosol)
   Genes: mmp1105 and mmp0955

2. Pyruvate:carbon-dioxide ligase (ADP-forming), EC 6.4.1.1
   ATP + H2CO3 + Pyruvate → H + Phosphate + Oxaloacetate + ADP  (cytosol)
   Genes: mmp0340 and mmp0341

3. (S)-malate:NAD+ oxidoreductase, EC 1.1.1.37
   H + Oxaloacetate + NADH → L-Malate + NAD  (cytosol)
   Genes: mmp0645

4. (S)-Malate hydro-lyase, EC 4.2.1.2
   L-Malate ⇌ Fumarate + H2O  (cytosol)
   Genes: mmp0130 or mmp1548

Genes: mmp0645, mmp0130, mmp1548, mmp1105, mmp0955, mmp0340, mmp0341

Subsystem: Citrate cycle (TCA cycle)